# Bacterial secretion system - Synechocystis sp. PCC 7338
KEGG pathway synh03070
Organism: Synechocystis sp. PCC 7338 (Prokaryotes > Bacteria > Cyanobacteriota > Synechocystis)
The steps and any description are KEGG's general ones. This genome's genes are matched to them by orthology.
Only part of this genome's gene assignments is listed here.
Class: Environmental Information Processing > Membrane transport

Genes:
- secA (HTZ78_05250): preprotein translocase subunit SecA [K03070; EC 7.4.2.8]
- secE (HTZ78_12805): preprotein translocase subunit SecE [K03073]
- secF (HTZ78_07675): preprotein translocase subunit SecF [K03074]
- secG (HTZ78_02545): preprotein translocase subunit SecG [K03075]
- secY (HTZ78_11810): preprotein translocase subunit SecY [K03076]
- ffh (HTZ78_11225): signal recognition particle subunit SRP54 [K03106; EC 3.6.5.4]
- ftsY (HTZ78_08380): fused signal recognition particle receptor [K03110]
- HTZ78_16945: TatA/E family twin arginine-targeting protein translocase [K03116]
- tatC (HTZ78_16680): sec-independent protein translocase protein TatC [K03118]
- yidC (HTZ78_15685): YidC/Oxa1 family membrane protein insertase [K03217]
